AGORA2 Enterococcus faecalis B653: Transport, extracellular (part 1 of 2)
Organism: Enterococcus faecalis B653
172 reactions and 169 genes.

1. 1,5-Diaminopentane (cadaverine) export (15DAPt)
   1,5-Diaminopentane [cytosol] => 1,5-Diaminopentane [extracellular space]

2. 2-Oxobutanoate transport via proton symport, reversible (2OBUTt2r)
   2-Oxobutanoate [extracellular space] + H+ [extracellular space] <=> 2-Oxobutanoate [cytosol] + H+ [cytosol]

3. 4-aminobenzoic acid transport via proton symport (4ABZt2)
   4-Aminobenzoate [extracellular space] + H+ [extracellular space] => 4-Aminobenzoate [cytosol] + H+ [cytosol]

4. 5-Fluorouracil transport via Faciliated Diffusion (5FURAt)
   5-Fluorouracil [extracellular space] <=> 5-Fluorouracil [cytosol]

5. Acetaldehyde Reversible Transport (ACALDt)
   Acetaldehyde [extracellular space] <=> Acetaldehyde [cytosol]

6. N-acetylglucosamine transport via proton symport irreversible (ACGAMt2)
   N-acetyl-D-glucosamine [extracellular space] + H+ [extracellular space] => N-acetyl-D-glucosamine [cytosol] + H+ [cytosol]

7. N-Acetyl-D-glucosamine transport via PEP:Pyr PTS (ACGApts), EC 2.7.1.69
   N-acetyl-D-glucosamine [extracellular space] + Phosphoenolpyruvate [cytosol] => N-acetyl-D-glucosamine 6-phosphate(2-) [cytosol] + Pyruvate [cytosol]
   Genes: WOQ_RS05440 and WOQ_RS09105 and WOQ_RS09105 and unknown gene

8. Transport of Pyruvate Reversible via Proton Symport (PYRt2r)
   H+ [extracellular space] + Pyruvate [extracellular space] <=> H+ [cytosol] + Pyruvate [cytosol]

9. R acetoin diffusion (ACTNdiff)
   (R)-Acetoin [extracellular space] <=> (R)-Acetoin [cytosol]

10. acetate transporter (ACtr)
   Acetate [extracellular space] <=> Acetate [cytosol]

11. adenine transport in via proton symport (ADEt2)
   Adenine [extracellular space] + H+ [extracellular space] => Adenine [cytosol] + H+ [cytosol]

12. Adenosine Transport Cnt3 (ADNCNT3tc)
   Adenosine [extracellular space] + H+ [extracellular space] <=> Adenosine [cytosol] + H+ [cytosol]

13. Adenosylcobalamin transport via ABC system (ADOCBLabc)
   Adenosylcobalamin [extracellular space] + ATP [cytosol] + H2O [cytosol] => Adenosylcobalamin [cytosol] + ADP [cytosol] + H+ [cytosol] + phosphate [cytosol]
   Genes: 1169309.3.1297_56.peg

14. L-alanyl-L-aspartate transport via ABC system (ALAASPabc)
   L-alanyl-L-aspartate [extracellular space] + ATP [cytosol] + H2O [cytosol] => ADP [cytosol] + L-alanyl-L-aspartate [cytosol] + H+ [cytosol] + phosphate [cytosol]
   Genes: (WOQ_RS06410 or WOQ_RS15585) or (WOQ_RS15575 or WOQ_RS06400) or (WOQ_RS06405 or WOQ_RS15590) or (WOQ_RS15335 or WOQ_RS03590 or WOQ_RS15490 or WOQ_RS05930 or WOQ_RS15570 or WOQ_RS07220 or WOQ_RS13635 or WOQ_RS10465 or WOQ_RS09095 or WOQ_RS06385)

15. L-alanyl-L-glutamine transport via ABC system (ALAGLNabc)
   L-alanyl-L-glutamine [extracellular space] + ATP [cytosol] + H2O [cytosol] => ADP [cytosol] + L-alanyl-L-glutamine [cytosol] + H+ [cytosol] + phosphate [cytosol]
   Genes: (WOQ_RS06410 or WOQ_RS15585) or (WOQ_RS15575 or WOQ_RS06400) or (WOQ_RS06405 or WOQ_RS15590) or (WOQ_RS15490 or WOQ_RS03590 or WOQ_RS15335 or WOQ_RS10465 or WOQ_RS09095 or WOQ_RS06385 or WOQ_RS13635 or WOQ_RS07220 or WOQ_RS15570 or WOQ_RS05930)

16. L-alanyl-L-glutamate transport via ABC system (ALAGLUabc)
   L-alanyl-L-glutamate [extracellular space] + ATP [cytosol] + H2O [cytosol] => ADP [cytosol] + L-alanyl-L-glutamate [cytosol] + H+ [cytosol] + phosphate [cytosol]
   Genes: (WOQ_RS15585 or WOQ_RS06410) or (WOQ_RS06400 or WOQ_RS15575) or (WOQ_RS15590 or WOQ_RS06405) or (WOQ_RS15490 or WOQ_RS03590 or WOQ_RS15335 or WOQ_RS13635 or WOQ_RS09095 or WOQ_RS10465 or WOQ_RS06385 or WOQ_RS07220 or WOQ_RS15570 or WOQ_RS05930)

17. L-alanylglycine transport via ABC system (ALAGLYabc)
   L-alanylglycine [extracellular space] + ATP [cytosol] + H2O [cytosol] => ADP [cytosol] + L-alanylglycine [cytosol] + H+ [cytosol] + phosphate [cytosol]
   Genes: (WOQ_RS06410 or WOQ_RS15585) or (WOQ_RS15575 or WOQ_RS06400) or (WOQ_RS15590 or WOQ_RS06405) or (WOQ_RS15335 or WOQ_RS03590 or WOQ_RS15490 or WOQ_RS05930 or WOQ_RS15570 or WOQ_RS07220 or WOQ_RS13635 or WOQ_RS09095 or WOQ_RS10465 or WOQ_RS06385)

18. L-alanyl-L-histidine transport via ABC system (ALAHISabc)
   L-alanyl-L-histidine [extracellular space] + ATP [cytosol] + H2O [cytosol] => ADP [cytosol] + L-alanyl-L-histidine [cytosol] + H+ [cytosol] + phosphate [cytosol]
   Genes: (WOQ_RS06410 or WOQ_RS15585) or (WOQ_RS15575 or WOQ_RS06400) or (WOQ_RS06405 or WOQ_RS15590) or (WOQ_RS15490 or WOQ_RS03590 or WOQ_RS15335 or WOQ_RS10465 or WOQ_RS06385 or WOQ_RS09095 or WOQ_RS13635 or WOQ_RS07220 or WOQ_RS15570 or WOQ_RS05930)

19. L-alanyl-L-leucine transport via ABC system (ALALEUabc)
   L-alanyl-L-leucine [extracellular space] + ATP [cytosol] + H2O [cytosol] => ADP [cytosol] + L-alanyl-L-leucine [cytosol] + H+ [cytosol] + phosphate [cytosol]
   Genes: (WOQ_RS15585 or WOQ_RS06410) or (WOQ_RS15575 or WOQ_RS06400) or (WOQ_RS06405 or WOQ_RS15590) or (WOQ_RS15335 or WOQ_RS15490 or WOQ_RS03590 or WOQ_RS07220 or WOQ_RS05930 or WOQ_RS15570 or WOQ_RS13635 or WOQ_RS09095 or WOQ_RS10465 or WOQ_RS06385)

20. Transport of Alanine via Pat4 (ALAPAT4te)
   L-alanine [extracellular space] <=> L-alanine [cytosol]
   Genes: 1169309.3.843.peg

21. L-alanyl-L-threonine transport via ABC system (ALATHRabc)
   L-alanyl-L-threonine [extracellular space] + ATP [cytosol] + H2O [cytosol] => ADP [cytosol] + L-alanyl-L-threonine [cytosol] + H+ [cytosol] + phosphate [cytosol]
   Genes: (WOQ_RS06410 or WOQ_RS15585) or (WOQ_RS06400 or WOQ_RS15575) or (WOQ_RS06405 or WOQ_RS15590) or (WOQ_RS03590 or WOQ_RS15490 or WOQ_RS15335 or WOQ_RS09095 or WOQ_RS10465 or WOQ_RS06385 or WOQ_RS13635 or WOQ_RS15570 or WOQ_RS05930 or WOQ_RS07220)

22. Allatoin transport in via proton symport (ALLTNt2r)
   Allantoin [extracellular space] + H+ [extracellular space] <=> Allantoin [cytosol] + H+ [cytosol]
   Genes: WOQ_RS16305 or WOQ_RS15190

23. arbutin transport via PEP:Pyr PTS (ARBTpts)
   Arbutin [extracellular space] + Phosphoenolpyruvate [cytosol] => Arbutin 6-phosphate [cytosol] + Pyruvate [cytosol]
   Genes: (WOQ_RS09540 or WOQ_RS12825 or WOQ_RS09560 or WOQ_RS04365) and (WOQ_RS04365 or WOQ_RS12825 or WOQ_RS09560 or WOQ_RS09540) and WOQ_RS05440 and unknown gene and (WOQ_RS09540 or WOQ_RS04365 or WOQ_RS09560 or WOQ_RS12825)

24. L-arabinose transport via ABC system (ARBabc), EC 3.6.3.17
   L-arabinose [extracellular space] + ATP [cytosol] + H2O [cytosol] => ADP [cytosol] + L-arabinose [cytosol] + H+ [cytosol] + phosphate [cytosol]
   Genes: (WOQ_RS11755 and WOQ_RS11750 and WOQ_RS11760) or WOQ_RS06535

25. L arginine transport in via proton symport (ARGt2)
   L-arginine [extracellular space] + H+ [extracellular space] => L-arginine [cytosol] + H+ [cytosol]

26. Y+Lat2 Utilized Transport (r1667)
   L-arginine [extracellular space] + Ornithine [cytosol] <=> L-arginine [cytosol] + Ornithine [extracellular space]
   Genes: 1169309.3.130.peg

27. arsenobetaine transport in via ABC system (ARSENBabc)
   Arsenobetaine [extracellular space] + ATP [cytosol] + H2O [cytosol] => ADP [cytosol] + Arsenobetaine [cytosol] + H+ [cytosol] + phosphate [cytosol]
   Genes: WOQ_RS13020 and WOQ_RS13015 and WOQ_RS13020

28. L-asparagine reversible transport via proton symport (ASNt2r)
   L-asparagine [extracellular space] + H+ [extracellular space] <=> L-asparagine [cytosol] + H+ [cytosol]

29. L-aspartate reversible transport via proton symport (ASPt2r)
   L-aspartate [extracellular space] + H+ [extracellular space] <=> L-aspartate [cytosol] + H+ [cytosol]

30. Calcium transport via proton antiport, irreversible (CAt4i)
   calcium(2+) [extracellular space] + H+ [cytosol] => calcium(2+) [cytosol] + H+ [extracellular space]

31. Cob(1)alamin transport via ABC system (CBL1abc), EC 3.6.3.33
   ATP [cytosol] + Cob(I)alamin [extracellular space] + H2O [cytosol] => ADP [cytosol] + Cob(I)alamin [cytosol] + H+ [cytosol] + phosphate [cytosol]
   Genes: WOQ_RS09745 and WOQ_RS09735 and WOQ_RS09740 and unknown gene

32. Cob(II)alamin transport via ABC system (CBL2abc)
   ATP [cytosol] + Cob(II)alamin [extracellular space] + H2O [cytosol] => ADP [cytosol] + Cob(II)alamin [cytosol] + H+ [cytosol] + phosphate [cytosol]
   Genes: WOQ_RS09735 and WOQ_RS09740 and WOQ_RS09745

33. cadmium transport out via ABC system (CD2abc1), EC 3.6.3.3, 3.6.3.46
   ATP [cytosol] + Cadmium [cytosol] + H2O [cytosol] => ADP [cytosol] + Cadmium [extracellular space] + H+ [cytosol] + phosphate [cytosol]
   Genes: WOQ_RS12945 or WOQ_RS06235 or WOQ_RS08905 or WOQ_RS05665

34. cellobiose transport via PEPPyr PTS (CELBpts)
   cellobiose [extracellular space] + Phosphoenolpyruvate [cytosol] => 6-Phospho-beta-D-glucosyl-(1,4)-D-glucose [cytosol] + Pyruvate [cytosol]
   Genes: ((WOQ_RS09195 or WOQ_RS06055 or WOQ_RS06940 or WOQ_RS07710 or WOQ_RS04475 or WOQ_RS06910) and WOQ_RS06935) or (WOQ_RS06930 or WOQ_RS07705 or WOQ_RS10360 or WOQ_RS06905)

35. L-cysteinylglycine transport via ABC system (CGLYabc)
   ATP [cytosol] + L-cysteinylglycine [extracellular space] + H2O [cytosol] => ADP [cytosol] + L-cysteinylglycine [cytosol] + H+ [cytosol] + phosphate [cytosol]
   Genes: (WOQ_RS06410 or WOQ_RS15585) or (WOQ_RS15575 or WOQ_RS06400) or (WOQ_RS15590 or WOQ_RS06405) or (WOQ_RS07220 or WOQ_RS05930 or WOQ_RS15570 or WOQ_RS10465 or WOQ_RS09095 or WOQ_RS06385 or WOQ_RS13635 or WOQ_RS15335 or WOQ_RS15490 or WOQ_RS03590)

36. choline transport via ABC system (CHLabc)
   ATP [cytosol] + Choline [extracellular space] + H2O [cytosol] => ADP [cytosol] + Choline [cytosol] + H+ [cytosol] + phosphate [cytosol]
   Genes: WOQ_RS06190 and WOQ_RS06195 and WOQ_RS06185 and WOQ_RS06200

37. Choline ABC transport (CHOLabc)
   ATP [cytosol] + Choline sulfate [extracellular space] + H2O [cytosol] => ADP [cytosol] + Choline sulfate [cytosol] + H+ [cytosol] + phosphate [cytosol]
   Genes: WOQ_RS06190 and WOQ_RS06195 and WOQ_RS06185 and WOQ_RS06200

38. citrate transport in via proton symport (CITt2)
   Citrate [extracellular space] + H+ [extracellular space] => Citrate [cytosol] + H+ [cytosol]

39. CO2 Transporter via Diffusion (CO2t)
   CO2 [extracellular space] <=> CO2 [cytosol]

40. cobalt transport in/out via permease (no H+) (COBALTt5)
   Co2+ [cytosol] <=> Co2+ [extracellular space]
   Genes: WOQ_RS06780

41. L-carnitine transport via ABC system (CRNabc)
   ATP [cytosol] + L-Carnitine [extracellular space] + H2O [cytosol] => ADP [cytosol] + L-Carnitine [cytosol] + H+ [cytosol] + phosphate [cytosol]
   Genes: WOQ_RS06195 and WOQ_RS06185 and WOQ_RS06190 and WOQ_RS06200

42. cytosine transport in via proton symport (CSNt2)
   cytosine [extracellular space] + H+ [extracellular space] => cytosine [cytosol] + H+ [cytosol]
   Genes: WOQ_RS16305

43. Crotono-betaine ABC transport (CTBTabc)
   ATP [cytosol] + crotonobetaine [extracellular space] + H2O [cytosol] => ADP [cytosol] + crotonobetaine [cytosol] + H+ [cytosol] + phosphate [cytosol]
   Genes: WOQ_RS13020 and WOQ_RS13020 and WOQ_RS13015

44. L-cysteine reversible transport via proton symport (CYSt2r)
   L-cysteine [extracellular space] + H+ [extracellular space] <=> L-cysteine [cytosol] + H+ [cytosol]

45. Gemcitabine (2,2-difluorodeoxycytidine) Purine nucleoside ABC transporter (DFDCYTDabc)
   ATP [cytosol] + Gemcitabine [extracellular space] + H2O [cytosol] => ADP [cytosol] + Gemcitabine [cytosol] + H+ [cytosol] + phosphate [cytosol]
   Genes: 1169309.3.152_22.peg or 1169309.3.154_24.peg or 1169309.3.155_25.peg

46. 2,2-Difluorodeoxyuridine export (DFDURIte)
   2,2-Difluorodeoxyuridine [cytosol] => 2,2-Difluorodeoxyuridine [extracellular space]
   Genes: 1169309.3.152_22.peg or 1169309.3.154_24.peg or 1169309.3.155_25.peg

47. L-Dopa/Dopamine antiport (DOPA34DHPHEt)
   L-dopa [extracellular space] + Dopamine [cytosol] <=> L-dopa [cytosol] + Dopamine [extracellular space]
   Genes: 1169309.3.381.peg

48. L-Dopa/Dopamine antiport via Na+ and proton (DOPA34DHPHEt6)
   L-dopa [extracellular space] + Dopamine [cytosol] + H+ [cytosol] + Sodium [extracellular space] <=> L-dopa [cytosol] + Dopamine [extracellular space] + H+ [extracellular space] + Sodium [cytosol]
   Genes: 1169309.3.382.peg

49. Deoxyribose transport via ABC system (DRIBabc)
   ATP [cytosol] + 2-deoxy-D-ribose [extracellular space] + H2O [cytosol] => ADP [cytosol] + 2-deoxy-D-ribose [cytosol] + H+ [cytosol] + phosphate [cytosol]
   Genes: unknown gene and WOQ_RS15005 and unknown genes

50. Ethanolamine transport in via proton symport (ETHAt2)
   Ethanolamine [extracellular space] + H+ [extracellular space] => Ethanolamine [cytosol] + H+ [cytosol]
   Genes: WOQ_RS09645

51. ethanol reversible transport via proton symport (ETOHt2r)
   Ethanol [extracellular space] + H+ [extracellular space] <=> Ethanol [cytosol] + H+ [cytosol]

52. 5-fluorocytosine transport via Faciliated Diffusion (FCSNt)
   5-Fluorocytosine [extracellular space] <=> 5-Fluorocytosine [cytosol]

53. iron (II) transport via ABC system (FE2abc)
   ATP [cytosol] + Fe2+ [extracellular space] + H2O [cytosol] => ADP [cytosol] + Fe2+ [cytosol] + H+ [cytosol] + phosphate [cytosol]
   Genes: WOQ_RS05030

54. iron (III) transport via ABC system (FE3abc), EC 3.6.3.30
   ATP [cytosol] + Fe3+ [extracellular space] + H2O [cytosol] => ADP [cytosol] + Fe3+ [cytosol] + H+ [cytosol] + phosphate [cytosol]

55. Ferrichrome transport via ABC module (FECRMabc)
   ATP [cytosol] + Ferrichrome [extracellular space] + H2O [cytosol] => ADP [cytosol] + Ferrichrome [cytosol] + H+ [cytosol] + phosphate [cytosol]
   Genes: (WOQ_RS15495 and (WOQ_RS15505 or WOQ_RS15510) and WOQ_RS15500) or (unknown gene and WOQ_RS03950 and unknown genes

56. Folate Transport by ABCa11 (FOLABCCte)
   ATP [cytosol] + Folate [cytosol] + H2O [cytosol] => ADP [cytosol] + Folate [extracellular space] + H+ [cytosol] + phosphate [cytosol]
   Genes: 1169309.3.682_25.peg

57. Folate secretion (FOLte)
   Folate [cytosol] => Folate [extracellular space]

58. formate transport in via proton symport (FORt2r)
   Formate [extracellular space] + H+ [extracellular space] <=> Formate [cytosol] + H+ [cytosol]
   Genes: WOQ_RS15440 or WOQ_RS08835

59. D-fructose transport via PEP:Pyr PTS (FRUpts)
   D-Fructose [extracellular space] + Phosphoenolpyruvate [cytosol] => D-Fructose 1-phosphate [cytosol] + Pyruvate [cytosol]
   Genes: (WOQ_RS09130 or WOQ_RS09125 or WOQ_RS05470 or WOQ_RS09120) and WOQ_RS05440 and (WOQ_RS05470 or WOQ_RS09120 or WOQ_RS09130) and unknown gene and (WOQ_RS05470 or WOQ_RS09120 or WOQ_RS09130)

60. Transport of D-Fructose via Uniport (FRUt1r)
   D-Fructose [extracellular space] <=> D-Fructose [cytosol]

61. Galactitol transport via PEP:Pyr PTS (GALTpts)
   galactitol [extracellular space] + Phosphoenolpyruvate [cytosol] => Galactitol 1-phosphate [cytosol] + Pyruvate [cytosol]
   Genes: unknown genes and WOQ_RS05440

62. D-galactose transport via ABC system (GALabc), EC 3.6.3.17
   ATP [cytosol] + D-Galactose [extracellular space] + H2O [cytosol] => ADP [cytosol] + D-Galactose [cytosol] + H+ [cytosol] + phosphate [cytosol]

63. D-glucosamine transport via PEP:Pyr PTS (GAMpts)
   D-Glucosamine [extracellular space] + Phosphoenolpyruvate [cytosol] => D-Glucosamine 6-phosphate [cytosol] + Pyruvate [cytosol]
   Genes: unknown gene and WOQ_RS05440

64. gbbtn[c] ABC transport (GBBTNabc)
   ATP [cytosol] + gamma-butyrobetaine [extracellular space] + H2O [cytosol] => ADP [cytosol] + gamma-butyrobetaine [cytosol] + H+ [cytosol] + phosphate [cytosol]
   Genes: WOQ_RS13020 and WOQ_RS13015 and WOQ_RS13020

65. D-gluconate transport via proton symport, reversible (GLCNt2r)
   D-gluconate [extracellular space] + H+ [extracellular space] <=> D-gluconate [cytosol] + H+ [cytosol]

66. D-glucose transport via ABC system (GLCabc), EC 3.6.3.17
   ATP [cytosol] + D-glucose [extracellular space] + H2O [cytosol] => ADP [cytosol] + D-glucose [cytosol] + H+ [cytosol] + phosphate [cytosol]
   Genes: (WOQ_RS11755 and WOQ_RS11750 and WOQ_RS11760) or WOQ_RS06535

67. D-glucose transport via PEP:Pyr PTS (GLCpts)
   D-glucose [extracellular space] + Phosphoenolpyruvate [cytosol] => D-Glucose 6-phosphate [cytosol] + Pyruvate [cytosol]
   Genes: unknown genes and WOQ_RS12240) or (WOQ_RS12240 and unknown genes and WOQ_RS05440) or ((WOQ_RS06630 or WOQ_RS03440) and (WOQ_RS06630 or WOQ_RS03440))

68. L-glutamine reversible transport via proton symport (GLNt2r)
   L-glutamine [extracellular space] + H+ [extracellular space] <=> L-glutamine [cytosol] + H+ [cytosol]

69. L-glutamate transport via proton symport, reversible (GLUt2r)
   L-glutamate [extracellular space] + H+ [extracellular space] <=> L-glutamate [cytosol] + H+ [cytosol]
   Genes: WOQ_RS04655

70. Glycyl-L-asparagine transport via ABC system (GLYASNabc)
   ATP [cytosol] + Glycyl-L-asparagine [extracellular space] + H2O [cytosol] => ADP [cytosol] + Glycyl-L-asparagine [cytosol] + H+ [cytosol] + phosphate [cytosol]
   Genes: (WOQ_RS06410 or WOQ_RS15585) or (WOQ_RS06400 or WOQ_RS15575) or (WOQ_RS06405 or WOQ_RS15590) or (WOQ_RS10465 or WOQ_RS09095 or WOQ_RS06385 or WOQ_RS13635 or WOQ_RS07220 or WOQ_RS05930 or WOQ_RS15570 or WOQ_RS15490 or WOQ_RS03590 or WOQ_RS15335)

71. Glycyl-L-aspartate transport via ABC system (GLYASPabc)
   ATP [cytosol] + Glycyl-L-aspartate [extracellular space] + H2O [cytosol] => ADP [cytosol] + Glycyl-L-aspartate [cytosol] + H+ [cytosol] + phosphate [cytosol]
   Genes: (WOQ_RS06410 or WOQ_RS15585) or (WOQ_RS15575 or WOQ_RS06400) or (WOQ_RS15590 or WOQ_RS06405) or (WOQ_RS07220 or WOQ_RS05930 or WOQ_RS15570 or WOQ_RS10465 or WOQ_RS06385 or WOQ_RS09095 or WOQ_RS13635 or WOQ_RS15335 or WOQ_RS15490 or WOQ_RS03590)

72. Glycine betaine transport via ABC system (GLYBabc)
   ATP [cytosol] + glycine betaine [extracellular space] + H2O [cytosol] => ADP [cytosol] + glycine betaine [cytosol] + H+ [cytosol] + phosphate [cytosol]
   Genes: (WOQ_RS13020 and WOQ_RS13015 and WOQ_RS13020) or WOQ_RS05260 or WOQ_RS05265 or WOQ_RS13015

73. Gly-Cys ABC transporter (GLYCYSabc)
   ATP [cytosol] + Gly-Cys [extracellular space] + H2O [cytosol] => ADP [cytosol] + Gly-Cys [cytosol] + H+ [cytosol] + phosphate [cytosol]
   Genes: (WOQ_RS15585 or WOQ_RS06410) or (WOQ_RS06400 or WOQ_RS15575) or (WOQ_RS15590 or WOQ_RS06405) or (WOQ_RS15570 or WOQ_RS05930 or WOQ_RS07220 or WOQ_RS13635 or WOQ_RS10465 or WOQ_RS09095 or WOQ_RS06385 or WOQ_RS15335 or WOQ_RS03590 or WOQ_RS15490)

74. Glycerol Transport via Channel (GLYCt)
   Glycerol [cytosol] <=> Glycerol [extracellular space]
   Genes: WOQ_RS10930 or WOQ_RS10725

75. Glycyl-L-glutamine transport via ABC system (GLYGLNabc)
   ATP [cytosol] + Glycyl-L-glutamine [extracellular space] + H2O [cytosol] => ADP [cytosol] + Glycyl-L-glutamine [cytosol] + H+ [cytosol] + phosphate [cytosol]
   Genes: (WOQ_RS06410 or WOQ_RS15585) or (WOQ_RS15575 or WOQ_RS06400) or (WOQ_RS06405 or WOQ_RS15590) or (WOQ_RS15335 or WOQ_RS03590 or WOQ_RS15490 or WOQ_RS05930 or WOQ_RS15570 or WOQ_RS07220 or WOQ_RS10465 or WOQ_RS06385 or WOQ_RS09095 or WOQ_RS13635)

76. Glycyl-L-glutamate transport via ABC system (GLYGLUabc)
   ATP [cytosol] + Glycyl-L-glutamate [extracellular space] + H2O [cytosol] => ADP [cytosol] + Glycyl-L-glutamate [cytosol] + H+ [cytosol] + phosphate [cytosol]
   Genes: (WOQ_RS15585 or WOQ_RS06410) or (WOQ_RS15575 or WOQ_RS06400) or (WOQ_RS06405 or WOQ_RS15590) or (WOQ_RS15490 or WOQ_RS03590 or WOQ_RS15335 or WOQ_RS10465 or WOQ_RS09095 or WOQ_RS06385 or WOQ_RS13635 or WOQ_RS07220 or WOQ_RS05930 or WOQ_RS15570)

77. Transport of Glycylleucine by the Apical Pept1 Amino Acid Transporters (GLYLEUPEPT1tc)
   Glycylleucine [extracellular space] + H+ [extracellular space] => Glycylleucine [cytosol] + H+ [cytosol]
   Genes: (WOQ_RS15585 or WOQ_RS06410) or (WOQ_RS15575 or WOQ_RS06400) or (WOQ_RS15590 or WOQ_RS06405) or (WOQ_RS15335 or WOQ_RS15490 or WOQ_RS03590 or WOQ_RS07220 or WOQ_RS05930 or WOQ_RS15570 or WOQ_RS10465 or WOQ_RS06385 or WOQ_RS09095 or WOQ_RS13635)

78. Glycyl-L-methionine transport via ABC system (GLYMETabc)
   ATP [cytosol] + Glycyl-L-methionine [extracellular space] + H2O [cytosol] => ADP [cytosol] + Glycyl-L-methionine [cytosol] + H+ [cytosol] + phosphate [cytosol]
   Genes: (WOQ_RS06410 or WOQ_RS15585) or (WOQ_RS15575 or WOQ_RS06400) or (WOQ_RS06405 or WOQ_RS15590) or (WOQ_RS03590 or WOQ_RS15490 or WOQ_RS15335 or WOQ_RS10465 or WOQ_RS09095 or WOQ_RS06385 or WOQ_RS13635 or WOQ_RS05930 or WOQ_RS15570 or WOQ_RS07220)

79. Glycyl-L-phenylalanine transport via ABC system (GLYPHEabc)
   ATP [cytosol] + Glycylphenylalanine [extracellular space] + H2O [cytosol] => ADP [cytosol] + Glycylphenylalanine [cytosol] + H+ [cytosol] + phosphate [cytosol]
   Genes: (WOQ_RS15585 or WOQ_RS06410) or (WOQ_RS15575 or WOQ_RS06400) or (WOQ_RS15590 or WOQ_RS06405) or (WOQ_RS05930 or WOQ_RS15570 or WOQ_RS07220 or WOQ_RS13635 or WOQ_RS09095 or WOQ_RS10465 or WOQ_RS06385 or WOQ_RS15335 or WOQ_RS03590 or WOQ_RS15490)